One subsystem of SRR9222068.asm1 (Gibbons-Lab/2021_microbiome_course_data), a genome-scale metabolic model of an organism or community that the file does not name: 29 reactions and 28 genes.
The model file names no subsystems; reactions are grouped by the subsystem or pathway that their identifiers have in BiGG, VMH, KEGG or MetaCyc, so a group may be only a fragment of its pathway.

reaction | equation | compartment | EC | gene rule | PMID
Adenylosuccinate synthase | L-Aspartate + GTP + IMP -> N6-(1,2-Dicarboxyethyl)-AMP + GDP + 2 H+ + Phosphate | cytosol | 6.3.4.4 | k79_150_5 | -
Adenylsuccinate lyase | N6-(1,2-Dicarboxyethyl)-AMP <-> AMP + Fumarate | cytosol | 4.3.2.2 | k79_150_10 | -
Adenylosuccinate lyase | (S)-2-[5-Amino-1-(5-phospho-D-ribosyl)imidazole-4-carboxamido]succinate <-> 5-Amino-1-(5-Phospho-D-ribosyl)imidazole-4-carboxamide + Fumarate | cytosol | 4.3.2.2 | k79_150_10 | -
Phosphoribosylaminoimidazolecarboxamide formyltransferase | 10-Formyltetrahydrofolate + 5-Amino-1-(5-Phospho-D-ribosyl)imidazole-4-carboxamide <-> 5-Formamido-1-(5-phospho-D-ribosyl)imidazole-4-carboxamide + 5,6,7,8-Tetrahydrofolate | cytosol | 2.1.2.3 | k79_102_72 | -
IMP cyclohydrolase | H2O + IMP <-> 5-Formamido-1-(5-phospho-D-ribosyl)imidazole-4-carboxamide | cytosol | 2.1.2.3, 3.5.4.10 | k79_102_72 | -
Phosphoribosylglycinamide formyltransferase | 10-Formyltetrahydrofolate + N1-(5-Phospho-D-ribosyl)glycinamide <-> N2-Formyl-N1-(5-phospho-D-ribosyl)glycinamide + H+ + 5,6,7,8-Tetrahydrofolate | cytosol | 2.1.2.2 | k79_102_70 or k79_102_71 or k79_102_73 | -
Phosphoribosylformylglycinamidine synthase | ATP + N2-Formyl-N1-(5-phospho-D-ribosyl)glycinamide + L-Glutamine + H2O -> ADP + 2-(Formamido)-N1-(5-phospho-D-ribosyl)acetamidine + L-Glutamate + 2 H+ + Phosphate | cytosol | 6.3.5.3 | k79_102_67 | -
Phosphoribosylaminoimidazole synthase | ATP + 2-(Formamido)-N1-(5-phospho-D-ribosyl)acetamidine -> ADP + 5-amino-1-(5-phospho-D-ribosyl)imidazole + H+ + Phosphate | cytosol | 6.3.3.1 | k79_102_70 or k79_102_73 | -
Phosphoribosylaminoimidazole carboxylase | 5-amino-1-(5-phospho-D-ribosyl)imidazole + ATP + Bicarbonate -> 5-phosphoribosyl-5-carboxyaminoimidazole + ADP + H+ + Phosphate | cytosol | 6.3.4.18 | k79_102_65 or k79_102_66 | -
Phosphoribosylaminoimidazole carboxylase (mutase rxn) | 5-amino-1-(5-phospho-D-ribosyl)imidazole-4-carboxylate <-> 5-phosphoribosyl-5-carboxyaminoimidazole | cytosol | 5.4.99.18 | k79_102_65 | -
Fumarate dependent DHORD | (S)-Dihydroorotate + Fumarate -> Orotate + Succinate | cytosol | 1.3.98.1 | k79_13_11 | -
Orotate phosphoribosyltransferase | Orotidine 5'-phosphate + Diphosphate <-> Orotate + 5-Phospho-alpha-D-ribose 1-diphosphate | cytosol | 2.4.2.10 | k79_13_18 | -
Glutamine phosphoribosyldiphosphate amidotransferase | L-Glutamine + H2O + 5-Phospho-alpha-D-ribose 1-diphosphate -> L-Glutamate + Diphosphate + 5-Phospho-beta-D-ribosylamine | cytosol | 2.4.2.14 | k79_102_69 | -
Phosphoribosylglycinamide synthase | ATP + Glycine + 5-Phospho-beta-D-ribosylamine <-> ADP + N1-(5-Phospho-D-ribosyl)glycinamide + H+ + Phosphate | cytosol | 6.3.4.13 | k79_102_70 or k79_102_73 | -
GAR transformylase-T | ATP + Formate + N1-(5-Phospho-D-ribosyl)glycinamide -> ADP + N2-Formyl-N1-(5-phospho-D-ribosyl)glycinamide + H+ + Phosphate | cytosol | 2.1.2.- | k79_102_66 or k79_102_71 | -
Aspartate carbamoyltransferase | L-Aspartate + Carbamoyl phosphate -> N-Carbamoyl-L-aspartate + H+ + Phosphate | cytosol | 2.1.3.2 | k79_13_6 or k79_13_9 or (k79_13_6 and k79_13_7) | -
Dihydroorotase | (S)-Dihydroorotate + H2O <-> N-Carbamoyl-L-aspartate + H+ | cytosol | 3.5.2.3 | k79_13_6 or k79_13_7 | -
CTP synthase (glutamine) | ATP + L-Glutamine + H2O + UTP -> ADP + CTP + L-Glutamate + 2 H+ + Phosphate | cytosol | 6.3.4.2 | k79_150_1 | -
Dihydoorotic acid dehydrogenase (quinone8) | (S)-Dihydroorotate + Ubiquinone-8 -> Orotate + Ubiquinol-8 | cytosol | - | k79_13_10 or k79_13_11 or (k79_13_10 and k79_13_11) | -
Dihydroorotic acid (menaquinone-8) | (S)-Dihydroorotate + Menaquinone 8 -> Menaquinol 8 + Orotate | cytosol | - | k79_13_11 or (k79_13_10 and k79_13_11) | -
Dihydoorotic acid dehydrogenase  irreversible | (S)-Dihydroorotate + O2 -> Hydrogen peroxide + Orotate | cytosol | 1.3.99.11 | k79_13_10 and k79_13_11 | -
IMP dehydrogenase | H2O + IMP + NAD+ -> H+ + NADH + Xanthosine 5'-phosphate | cytosol | 1.1.1.205 | k79_102_63 | -
GMP synthase | ATP + Ammonium + Xanthosine 5'-phosphate -> AMP + GMP + 2 H+ + Diphosphate | cytosol | 6.3.5.2 | k79_93_11 | -
Guanylate kinase  GMPdATP | DATP + GMP <-> DADP + GDP | cytosol | 2.7.4.8 | k79_77_10 | -
GMP synthase | ATP + L-Glutamine + H2O + Xanthosine 5'-phosphate -> AMP + L-Glutamate + GMP + 2 H+ + Diphosphate | cytosol | 6.3.5.2 | k79_93_11 | -
Orotidine-5'-phosphate decarboxylase | H+ + Orotidine 5'-phosphate -> CO2 + UMP | cytosol | 4.1.1.23 | k79_13_17 or k79_13_18 | -
Phosphoribosylaminoimidazolesuccinocarboxamide synthase | 5-amino-1-(5-phospho-D-ribosyl)imidazole-4-carboxylate + L-Aspartate + ATP -> (S)-2-[5-Amino-1-(5-phospho-D-ribosyl)imidazole-4-carboxamido]succinate + ADP + H+ + Phosphate | cytosol | 6.3.2.6 | k79_102_68 | -
Pseudouridine kinase | ATP + Pseudouridine -> ADP + H+ + Pseudouridine 5 phosphate | cytosol | - | k79_177_28 | -
YUMP synthetase | Alpha-D-Ribose 5-phosphate + Uracil <-> H2O + Pseudouridine 5 phosphate | cytosol | - | k79_24_23 or (k79_24_23 and k79_75_7) or (k79_104_58 and k79_140_94 and k79_162_16) | -

Genes: k79_150_10, k79_150_5, k79_102_72, k79_102_65, k79_102_66, k79_13_6, k79_13_9, k79_13_7, k79_150_1, k79_13_10, k79_13_11, k79_102_70, k79_102_71, k79_102_73, k79_77_10, k79_102_69, k79_93_11, k79_102_63, k79_13_17, k79_13_18, k79_102_68, k79_102_67, k79_177_28, k79_24_23, k79_75_7, k79_104_58, k79_140_94, k79_162_16

Subsystem: Purine and Pyrimidine Biosynthesis